SRR9274689.asm1 (Gibbons-Lab/2021_microbiome_course_data): TCA cycle
Organism: an organism or community that the file does not name
5 reactions and 10 genes.
The model file names no subsystems; reactions are grouped by the subsystem or pathway that their identifiers have in BiGG, VMH, KEGG or MetaCyc, so a group may be only a fragment of its pathway.

- Fumarate + Menaquinol 6 → Menaquinone 6 + Succinate in the cytosol. FRD5 (EC 1.3.99.1), no gene assigned. MetaNetX MNXR99640.
- 2-Oxoglutarate + CoA + Oxidized ferredoxin → H+ + CO2 + Reduced ferredoxin + Succinyl-CoA in the cytosol. 2-oxoglutarate synthase (rev) (EC 1.2.7.3), encoded by k141_225_23 and k141_225_24. MetaNetX MNXR102196.
- ATP + Bicarbonate + Pyruvate → ADP + H+ + Oxaloacetate + Phosphate in the cytosol. Pyruvate carboxylase (EC 6.4.1.1), encoded by k141_126_16 or k141_208_16 or k141_248_4 or k141_278_3 or k141_278_4 or (k141_208_16 and k141_278_4). Rhea 20844, 20845; KEGG R00344; MetaNetX MNXR102391.
- Dihydrolipoamide + NAD+ → H+ + Lipoamide + NADH in the cytosol. Pyruvate dehydrogenase (dihydrolipoamide dehydrogenase) reversible (EC 1.8.1.4), encoded by k141_102_16 or k141_237_18 or k141_258_5. Rhea 33059, 33060; KEGG R01698; MetaNetX MNXR100066.
- 2-Oxoglutarate + H+ + Lipoamide ⇌ CO2 + S Succinyldihydrolipoamide in the cytosol. Oxoglutarate dehydrogenase (lipoamide) (EC 1.2.4.2), no gene assigned. MetaNetX MNXR95657.

Genes: k141_225_23, k141_225_24, k141_126_16, k141_208_16, k141_248_4, k141_278_3, k141_278_4, k141_102_16, k141_237_18, k141_258_5